One subsystem of Path2Models BMID000000142194, a genome-scale metabolic model of Methylophaga sp. (strain JAM1): 2 reactions and 1 gene.
The model assigns no subsystems; reactions are grouped by the KEGG pathway of their KEGG reaction, so a group may be only a fragment of its pathway. Arrows are two-way because the pipeline did not curate directions.

- pyruvate + acetaldehyde <=> 4-hydroxy-2-oxopentanoate in the intracellular. 4-hydroxy-2-oxopentanoate pyruvate-lyase (acetaldehyde-forming) (EC 4.1.3.39), encoded by Q7A_1101. KEGG R00750.
- pyruvate + propanal <=> 4-hydroxy-2-oxohexanoate in the intracellular. R05298 (EC 4.1.3.-, 4.1.3.39), encoded by Q7A_1101. KEGG R05298.

Subsystem: Xylene degradation